Path2Models BMID000000140271: Tetracycline biosynthesis
Organism: Ferrimonas balearica (strain DSM 9799 / CCM 4581 / PAT)
1 reaction and 4 genes.
The model assigns no subsystems; reactions are grouped by the KEGG pathway of their KEGG reaction, so a group may be only a fragment of its pathway. Arrows are two-way because the pipeline did not curate directions.

- H(+) + malonyl-CoA(5-) + ADP + phosphate <=> acetyl-CoA(4-) + ATP + bicarbonate in the intracellular. Acetyl-CoA:carbon-dioxide ligase (ADP-forming) (EC 6.4.1.2), encoded by accC or accB or accA or accD. KEGG R00742.